Sulfur cycle - Thermococcus cleftensis
KEGG pathway thm01320
Organism: Thermococcus cleftensis (Prokaryotes > Archaea > Methanobacteriota > Thermococcus)
Projected from a reference pathway through KEGG orthologs, so not all of it need apply to this organism.
Class: Pathway map

Assimilatory sulfate reduction, sulfate => H2S (module M00176, partly present)
1. Sulfate => Adenylyl sulfate. ATP + Sulfate <=> Diphosphate + Adenylyl sulfate (R00529, EC 2.7.7.4). Catalysed by sulfate adenylyltransferase: CL1_0982.
2. Adenylyl sulfate => 3'-Phosphoadenylyl sulfate. ATP + Adenylyl sulfate <=> ADP + 3'-Phosphoadenylyl sulfate (R00509, EC 2.7.1.25). Catalysed by adenylylsulfate kinase: CL1_0988.
3. 3'-Phosphoadenylyl sulfate => Sulfite. Thioredoxin + 3'-Phosphoadenylyl sulfate <=> Thioredoxin disulfide + Sulfite + Adenosine 3',5'-bisphosphate (R02021, EC 1.8.4.8). Catalysed by phosphoadenosine phosphosulfate reductase: CL1_1736.
4. Sulfite => Hydrogen sulfide. Reaction R00858 or R00859. No gene is listed for this step.

Further reactions
  Links Hydrogen sulfide and Sulfur. Hydrogen sulfide + NAD+ <=> Sulfur + NADH + H+ (R10419, EC 1.8.1.18). Catalysed by CoA-dependent NAD(P)H sulfur oxidoreductase: CL1_0500.
  Links Hydrogen sulfide and Sulfur. Hydrogen sulfide + NADP+ <=> Sulfur + NADPH + H+ (R10438, EC 1.8.1.18). Catalysed by CoA-dependent NAD(P)H sulfur oxidoreductase: CL1_0500.

Modules complete in this genome
  Sulfur reduction, sulfur => sulfide (M00986)
